# Biosynthesis of secondary metabolites - Pseudomonas kurunegalensis (part 3 of 3)
KEGG pathway pkk01110
Organism: Pseudomonas kurunegalensis (Prokaryotes > Bacteria > other Gammaproteobacteria > Pseudomonas)
The steps and any description are KEGG's general ones. This genome's genes are matched to them by orthology.

Further reactions
  N-Acetyl-L-glutamate 5-semialdehyde <=> N-Acetyl-L-glutamate 5-phosphate. N-Acetyl-L-glutamate 5-semialdehyde + Orthophosphate + NADP+ <=> N-Acetyl-L-glutamate 5-phosphate + NADPH + H+ (R03443, EC 1.2.1.38). Catalysed by N-acetyl-gamma-glutamyl-phosphate reductase: argC (QQ992_02435), argC (QQ992_10995).
  L-Ornithine <=> Putrescine. L-Ornithine <=> Putrescine + CO2 (R00670, EC 4.1.1.17). Catalysed by ornithine decarboxylase: QQ992_04775.
  L-Ornithine <=> L-Proline. L-Ornithine <=> L-Proline + Ammonia (R00671, EC 4.3.1.12). Catalysed by ornithine cyclodeaminase: QQ992_11585.
  sn-Glycerol 3-phosphate <=> Glycerone phosphate. sn-Glycerol 3-phosphate + NAD+ <=> Glycerone phosphate + NADH + H+ (R00842, EC 1.1.1.94). Catalysed by glycerol-3-phosphate dehydrogenase (NAD(P)+): QQ992_19220.
  sn-Glycerol 3-phosphate <=> Glycerone phosphate. sn-Glycerol 3-phosphate + NADP+ <=> Glycerone phosphate + NADPH + H+ (R00844, EC 1.1.1.94). Catalysed by glycerol-3-phosphate dehydrogenase (NAD(P)+): QQ992_19220.
  sn-Glycerol 3-phosphate <=> Glycerone phosphate. sn-Glycerol 3-phosphate + FAD <=> Glycerone phosphate + FADH2 (R00848, EC 1.1.5.3). Catalysed by glycerol-3-phosphate dehydrogenase: glpD (QQ992_22455).
  sn-Glycerol 3-phosphate <=> 1-Acyl-sn-glycerol 3-phosphate. sn-Glycerol 3-phosphate + Acyl-CoA <=> 1-Acyl-sn-glycerol 3-phosphate + CoA (R00851, EC 2.3.1.15). Catalysed by glycerol-3-phosphate O-acyltransferase: plsB (QQ992_05965).
  sn-Glycerol 3-phosphate <=> 1-Acyl-sn-glycerol 3-phosphate. Acyl phosphate + sn-Glycerol 3-phosphate <=> 1-Acyl-sn-glycerol 3-phosphate + Orthophosphate (R12241, EC 2.3.1.275). Catalysed by acyl phosphate:glycerol-3-phosphate acyltransferase: plsY (QQ992_02235).
  D-Ribulose 5-phosphate <=> D-Xylulose 5-phosphate (R01529, EC 5.1.3.1). Catalysed by ribulose-phosphate 3-epimerase: rpe (QQ992_02355).
  2-Polyprenyl-6-methoxyphenol <=> 2-Polyprenyl-6-methoxy-1,4-benzoquinone. 2-Polyprenyl-6-methoxyphenol + Oxygen <=> 2-Polyprenyl-6-methoxy-1,4-benzoquinone + H2O (R08773, EC 1.14.13.-). Catalysed by 2-octaprenyl-6-methoxyphenol hydroxylase: ubiH.
  2-Polyprenyl-6-methoxy-1,4-benzoquinone <=> 2-Polyprenyl-3-methyl-6-methoxy-1,4-benzoquinone. 2-Polyprenyl-6-methoxy-1,4-benzoquinone + S-Adenosyl-L-methionine <=> 2-Polyprenyl-3-methyl-6-methoxy-1,4-benzoquinone + S-Adenosyl-L-homocysteine (R08774). Catalysed by demethylmenaquinone methyltransferase / 2-methoxy-6-polyprenyl-1,4-benzoquinol methylase: ubiE.
  2-Polyprenyl-3-methyl-6-methoxy-1,4-benzoquinone <=> 2-Polyprenyl-3-methyl-5-hydroxy-6-methoxy-1,4-benzoquinone. 2-Polyprenyl-3-methyl-6-methoxy-1,4-benzoquinone + Reduced acceptor + Oxygen <=> 2-Polyprenyl-3-methyl-5-hydroxy-6-methoxy-1,4-benzoquinone + Acceptor + H2O (R08775, EC 1.14.13.-). Catalysed by 3-demethoxyubiquinol 3-hydroxylase: coq7.
  D-Fructose 1,6-bisphosphate <=> Glycerone phosphate + D-Glyceraldehyde 3-phosphate (R01068, EC 4.1.2.13). Catalysed by fructose-bisphosphate aldolase, class II: fba (QQ992_25740).
  D-Glyceraldehyde 3-phosphate <=> Glycerone phosphate (R01015, EC 5.3.1.1). Catalysed by triosephosphate isomerase (TIM): tpiA (QQ992_24425).
  D-Glyceraldehyde 3-phosphate <=> 3-Phospho-D-glyceroyl phosphate. D-Glyceraldehyde 3-phosphate + Orthophosphate + NAD+ <=> 3-Phospho-D-glyceroyl phosphate + NADH + H+ (R01061, EC 1.2.1.12). Catalysed by glyceraldehyde 3-phosphate dehydrogenase (phosphorylating): gap (QQ992_05330), QQ992_08675.
  D-Glyceraldehyde 3-phosphate + D-Fructose 6-phosphate <=> D-Erythrose 4-phosphate + D-Xylulose 5-phosphate. D-Fructose 6-phosphate + D-Glyceraldehyde 3-phosphate <=> D-Erythrose 4-phosphate + D-Xylulose 5-phosphate (R01067, EC 2.2.1.1). Catalysed by transketolase: tkt (QQ992_25765).
  D-Glyceraldehyde 3-phosphate + Sedoheptulose 7-phosphate <=> D-Xylulose 5-phosphate + D-Ribose 5-phosphate. Sedoheptulose 7-phosphate + D-Glyceraldehyde 3-phosphate <=> D-Ribose 5-phosphate + D-Xylulose 5-phosphate (R01641, EC 2.2.1.1). Catalysed by transketolase: tkt.
  D-Ribose 5-phosphate <=> 5-Phospho-alpha-D-ribose 1-diphosphate. ATP + D-Ribose 5-phosphate <=> AMP + 5-Phospho-alpha-D-ribose 1-diphosphate (R01049, EC 2.7.6.1). Catalysed by ribose-phosphate pyrophosphokinase: QQ992_04030.
  D-Ribose 5-phosphate <=> D-Ribulose 5-phosphate (R01056, EC 5.3.1.6). Catalysed by ribose 5-phosphate isomerase A: rpiA (QQ992_26740).
  D-Glyceraldehyde 3-phosphate + Sedoheptulose 7-phosphate <=> D-Erythrose 4-phosphate + D-Fructose 6-phosphate. Sedoheptulose 7-phosphate + D-Glyceraldehyde 3-phosphate <=> D-Erythrose 4-phosphate + D-Fructose 6-phosphate (R08575, EC 2.2.1.2). Catalysed by transaldolase: tal (QQ992_08770).
  D-Fructose 6-phosphate <=> D-Fructose 1,6-bisphosphate. D-Fructose 1,6-bisphosphate + H2O <=> D-Fructose 6-phosphate + Orthophosphate (R00762, EC 3.1.3.11). Catalysed by fructose-1,6-bisphosphatase I: QQ992_26150.
  2-Oxoadipate <=> Glutaryl-CoA. 2-Oxoadipate + CoA + NAD+ <=> Glutaryl-CoA + CO2 + NADH + H+ (R01933, EC 1.2.1.-). Catalysed by dihydrolipoyl dehydrogenase: lpdA; 2-oxoglutarate dehydrogenase E2 component (dihydrolipoamide succinyltransferase): odhB.
  Glutaryl-CoA <=> Crotonoyl-CoA. Glutaryl-CoA + Electron-transferring flavoprotein <=> Crotonoyl-CoA + Reduced electron-transferring flavoprotein + CO2 (R02488, EC 1.3.8.6). Catalysed by glutaryl-CoA dehydrogenase: QQ992_00565.
  Indole <=> L-Tryptophan. L-Serine + Indole <=> L-Tryptophan + H2O (R00674, EC 4.2.1.20). Catalysed by tryptophan synthase alpha chain: trpA; tryptophan synthase beta chain: trpB.
  Shikimate <=> 3-Dehydroshikimate. Shikimate + PQQ <=> 3-Dehydroshikimate + PQQH2 (R02415, EC 1.1.5.8). Catalysed by quinate dehydrogenase (quinone): QQ992_11410.
  L-Arginine <=> Urea + L-Ornithine. L-Arginine + H2O <=> L-Ornithine + Urea (R00551, EC 3.5.3.1). Catalysed by arginase: QQ992_17300, QQ992_17390.
  L-Arginine <=> L-Citrulline. L-Arginine + H2O <=> L-Citrulline + Ammonia (R00552, EC 3.5.3.6). Catalysed by arginine deiminase: arcA (QQ992_05290).
  L-Arginine <=> Agmatine. L-Arginine <=> Agmatine + CO2 (R00566, EC 4.1.1.19). Catalysed by arginine decarboxylase: QQ992_19070; arginine decarboxylase: speA (QQ992_03175).
  Agmatine <=> Putrescine. Agmatine + H2O <=> Putrescine + Urea (R01157, EC 3.5.3.11). Catalysed by agmatinase: speB (QQ992_08990).
  Agmatine <=> N-Carbamoylputrescine. Agmatine + H2O <=> N-Carbamoylputrescine + Ammonia (R01416, EC 3.5.3.12). Catalysed by agmatine deiminase: aguA (QQ992_01205), QQ992_23910, QQ992_23925.
  Prephenate <=> 3-(4-Hydroxyphenyl)pyruvate. Prephenate + NAD+ <=> 3-(4-Hydroxyphenyl)pyruvate + CO2 + NADH + H+ (R01728, EC 1.3.1.12). Catalysed by cyclohexadieny/prephenate dehydrogenase / 3-phosphoshikimate 1-carboxyvinyltransferase: QQ992_06925.
  Isocitrate <=> Oxalosuccinate. Isocitrate + NADP+ <=> Oxalosuccinate + NADPH + H+ (R01899, EC 1.1.1.42). Catalysed by isocitrate dehydrogenase: icd (QQ992_18550), QQ992_18555.
  Oxalosuccinate <=> 2-Oxoglutarate. Oxalosuccinate <=> 2-Oxoglutarate + CO2 (R00268, EC 1.1.1.42). Catalysed by isocitrate dehydrogenase: icd, QQ992_18555.
  (S)-Malate <=> Oxaloacetate. (S)-Malate + Quinone <=> Oxaloacetate + Hydroquinone (R00361, EC 1.1.5.4). Catalysed by malate dehydrogenase (quinone): mqo (QQ992_04185), mqo (QQ992_13985), mqo (QQ992_21315).
  (S)-Malate <=> Fumarate. (S)-Malate <=> Fumarate + H2O (R01082, EC 4.2.1.2). Catalysed by fumarate hydratase, class I: QQ992_23055; fumarate hydratase, class II: QQ992_04990, QQ992_06850.
  D-Glucose 1-phosphate <=> alpha-D-Glucose 6-phosphate (R00959, EC 5.4.2.2). Catalysed by phosphoglucomutase: pgm (QQ992_11335); phosphomannomutase / phosphoglucomutase: QQ992_27465.
  alpha-D-Glucose 6-phosphate <=> beta-D-Glucose 6-phosphate (R02739, EC 5.1.3.15, 5.3.1.9). Catalysed by glucose-6-phosphate 1-epimerase: QQ992_27670; glucose-6-phosphate isomerase: pgi (QQ992_24340).
  beta-D-Glucose 6-phosphate <=> D-Glucono-1,5-lactone 6-phosphate. beta-D-Glucose 6-phosphate + NADP+ <=> D-Glucono-1,5-lactone 6-phosphate + NADPH + H+ (R02736, EC 1.1.1.363, 1.1.1.49). Catalysed by glucose-6-phosphate 1-dehydrogenase: zwf (QQ992_05390), zwf (QQ992_18700), zwf (QQ992_27765).
  D-Glucono-1,5-lactone 6-phosphate <=> 6-Phospho-D-gluconate. D-Glucono-1,5-lactone 6-phosphate + H2O <=> 6-Phospho-D-gluconate (R02035, EC 3.1.1.31). Catalysed by 6-phosphogluconolactonase: pgl (QQ992_05395); 6-phosphogluconolactonase: QQ992_08100.
  6-Phospho-D-gluconate <=> D-Ribulose 5-phosphate. 6-Phospho-D-gluconate + NADP+ <=> D-Ribulose 5-phosphate + CO2 + NADPH + H+ (R01528, EC 1.1.1.44). Catalysed by 6-phosphogluconate dehydrogenase: gnd (QQ992_18705).
  6-Phospho-D-gluconate <=> D-Ribulose 5-phosphate. 6-Phospho-D-gluconate + NAD+ <=> D-Ribulose 5-phosphate + CO2 + NADH + H+ (R10221, EC 1.1.1.343). Catalysed by 6-phosphogluconate dehydrogenase: gnd.
  beta-D-Glucose 6-phosphate <=> D-Glucono-1,5-lactone 6-phosphate. beta-D-Glucose 6-phosphate + NAD+ <=> D-Glucono-1,5-lactone 6-phosphate + NADH + H+ (R10907, EC 1.1.1.363). Catalysed by glucose-6-phosphate 1-dehydrogenase: zwf.
  alpha-D-Glucose 6-phosphate <=> beta-D-Fructose 6-phosphate (R02740, EC 5.3.1.9). Catalysed by glucose-6-phosphate isomerase: pgi.
  alpha-D-Glucose 6-phosphate <=> D-Fructose 6-phosphate (R13199, EC 5.3.1.9). Catalysed by glucose-6-phosphate isomerase: pgi.
  D-Glucose 1-phosphate <=> D-Glucose 6-phosphate (R08639, EC 5.4.2.2). Catalysed by phosphoglucomutase: pgm; phosphomannomutase / phosphoglucomutase: QQ992_27465.
  D-Glucose 6-phosphate <=> D-Glucose. ATP + D-Glucose <=> ADP + D-Glucose 6-phosphate (R00299, EC 2.7.1.2). Catalysed by glucokinase: QQ992_05340.
  D-Gluconic acid <=> 6-Phospho-D-gluconate. ATP + D-Gluconic acid <=> ADP + 6-Phospho-D-gluconate (R01737, EC 2.7.1.12). Catalysed by gluconokinase: QQ992_12225.
  D-Glucose <=> D-Glucono-1,5-lactone. D-Glucose + Ubiquinone <=> D-Glucono-1,5-lactone + Ubiquinol (R06620, EC 1.1.5.2). Catalysed by quinoprotein glucose dehydrogenase: QQ992_22560.
  D-Glucose 6-phosphate <=> D-Fructose 6-phosphate (R00771, EC 5.3.1.9). Catalysed by glucose-6-phosphate isomerase: pgi.
  1D-myo-Inositol 3-phosphate <=> myo-Inositol. 1D-myo-Inositol 3-phosphate + H2O <=> myo-Inositol + Orthophosphate (R01187, EC 3.1.3.25). Catalysed by myo-inositol-1(or 4)-monophosphatase: suhB (QQ992_04645).
  Starch <=> D-Glucose 1-phosphate. Starch + Orthophosphate <=> Amylose + D-Glucose 1-phosphate (R02111, EC 2.4.1.1). Catalysed by glycogen phosphorylase: QQ992_26155; 4-alpha-glucanotransferase: malQ (QQ992_18725).
  Starch <=> Maltose + Dextrin. Starch <=> Dextrin + Maltose (R02112, EC 3.2.1.1). Catalysed by maltose alpha-D-glucosyltransferase / alpha-amylase: treS (QQ992_18760).
  Maltodextrin <=> Maltose. Maltodextrin + H2O <=> Maltose (R11262, EC 3.2.1.1). Catalysed by maltose alpha-D-glucosyltransferase / alpha-amylase: treS.
  L-Homoserine <=> O-Succinyl-L-homoserine. Succinyl-CoA + L-Homoserine <=> CoA + O-Succinyl-L-homoserine (R01777, EC 2.3.1.46). Catalysed by homoserine O-acetyltransferase/O-succinyltransferase: QQ992_26480.
  Succinate <=> Succinyl-CoA. ATP + Succinate + CoA <=> ADP + Orthophosphate + Succinyl-CoA (R00405, EC 6.2.1.5). Catalysed by succinyl-CoA synthetase alpha subunit: sucD (QQ992_19295); succinyl-CoA synthetase beta subunit: sucC (QQ992_19300).
  Succinate <=> Fumarate. Quinone + Succinate <=> Hydroquinone + Fumarate (R02164, EC 1.3.5.1). Catalysed by succinate dehydrogenase flavoprotein subunit: sdhA (QQ992_19325); succinate dehydrogenase iron-sulfur subunit: QQ992_19320; succinate dehydrogenase cytochrome b subunit: sdhC (QQ992_19335); succinate dehydrogenase membrane anchor subunit: sdhD (QQ992_19330).
  Succinate <=> Succinyl-CoA. Succinyl-CoA + Acetate <=> Acetyl-CoA + Succinate (R10343, EC 2.8.3.18). Catalysed by succinyl-CoA:acetate CoA-transferase: QQ992_00540.
  L-Threonine <=> Glycine. L-Threonine <=> Glycine + Acetaldehyde (R00751, EC 4.1.2.48). Catalysed by threonine aldolase: QQ992_01575.
  L-Threonine <=> 2-Oxobutanoate. L-Threonine <=> 2-Oxobutanoate + Ammonia (R00996, EC 4.3.1.19). Catalysed by threonine dehydratase: ilvA.
  Links Echinenone and 3'-Hydroxyechinenone. Echinenone + 2 Reduced ferredoxin + H+ + Oxygen <=> 3'-Hydroxyechinenone + 2 Oxidized ferredoxin + H2O (R07561, EC 1.14.15.24). Catalysed by beta-carotene 3-hydroxylase: QQ992_13090.
  Links 3'-Hydroxyechinenone and Adonixanthin. 3'-Hydroxyechinenone + 2 Reduced ferredoxin + H+ + Oxygen <=> Adonixanthin + 2 Oxidized ferredoxin + H2O (R07569, EC 1.14.15.24). Catalysed by beta-carotene 3-hydroxylase: QQ992_13090.
  Echinenone <=> 3-Hydroxyechinenone. Echinenone + 2 Reduced ferredoxin + H+ + Oxygen <=> 3-Hydroxyechinenone + 2 Oxidized ferredoxin + H2O (R07562, EC 1.14.15.24). Catalysed by beta-carotene 3-hydroxylase: QQ992_13090.
  3-Hydroxyechinenone <=> Adonixanthin. 3-Hydroxyechinenone + 2 Reduced ferredoxin + H+ + Oxygen <=> Adonixanthin + 2 Oxidized ferredoxin + H2O (R07570, EC 1.14.15.24). Catalysed by beta-carotene 3-hydroxylase: QQ992_13090.
  Penicillin <=> 6-Aminopenicillanate. Penicillin + H2O <=> Carboxylate + 6-Aminopenicillanate (R02170, EC 3.5.1.11). Catalysed by penicillin G amidase: QQ992_26810.
  Fe-coproporphyrin III <=> Coproporphyrin III. Fe-coproporphyrin III + 2 H+ <=> Coproporphyrin III + Fe2+ (R11329, EC 4.99.1.9). Catalysed by protoporphyrin/coproporphyrin ferrochelatase: hemH.
  Aminofructose 6-phosphate <=> Iminoerythrose 4-phosphate. Aminofructose 6-phosphate + D-Ribose 5-phosphate <=> Iminoerythrose 4-phosphate + Sedoheptulose 7-phosphate (R06590, EC 2.2.1.1). Catalysed by transketolase: tkt.
  AMP <=> ADP. ATP + AMP <=> 2 ADP (R00127, EC 2.7.4.3). Catalysed by adenylate kinase: adk (QQ992_05845).
  IMP <=> 1-(5'-Phosphoribosyl)-5-formamido-4-imidazolecarboxamide. IMP + H2O <=> 1-(5'-Phosphoribosyl)-5-formamido-4-imidazolecarboxamide (R01127, EC 3.5.4.10). Catalysed by phosphoribosylaminoimidazolecarboxamide formyltransferase / IMP cyclohydrolase: purH (QQ992_25060).
  IMP <=> Xanthosine 5'-phosphate. IMP + NAD+ + H2O <=> Xanthosine 5'-phosphate + NADH + H+ (R01130, EC 1.1.1.205). Catalysed by IMP dehydrogenase: guaB (QQ992_05435).
  Xanthosine 5'-phosphate <=> Xanthine. Xanthosine 5'-phosphate + Diphosphate <=> Xanthine + 5-Phospho-alpha-D-ribose 1-diphosphate (R02142, EC 2.4.2.22, 2.4.2.8). Catalysed by hypoxanthine phosphoribosyltransferase: QQ992_04165; xanthine phosphoribosyltransferase: QQ992_27355.
  Xanthosine 5'-phosphate <=> Xanthosine. Xanthosine 5'-phosphate + H2O <=> Xanthosine + Orthophosphate (R02719, EC 3.1.3.5). Catalysed by 5'-nucleotidase: QQ992_16520; 5'/3'-nucleotidase: surE (QQ992_06185).
  Xanthosine <=> Xanthine. Xanthosine + Orthophosphate <=> Xanthine + alpha-D-Ribose 1-phosphate (R02297, EC 2.4.2.1). Catalysed by purine/pyrimidine-nucleoside phosphorylase: QQ992_19560.
  L-Asparagine <=> L-Aspartate. L-Asparagine + H2O <=> L-Aspartate + Ammonia (R00485, EC 3.5.1.1, 3.5.1.38). Catalysed by L-asparaginase: QQ992_02795, QQ992_21995; glutamin-(asparagin-)ase: QQ992_17205.
  Sulfate <=> Adenylyl sulfate. ATP + Sulfate <=> Diphosphate + Adenylyl sulfate (R00529, EC 2.7.7.4). Catalysed by bifunctional enzyme CysN/CysC: cysN (QQ992_23505); sulfate adenylyltransferase subunit 2: cysD (QQ992_23515).
  L-Asparagine <=> L-Aspartate. ATP + L-Aspartate + L-Glutamine + H2O <=> AMP + Diphosphate + L-Asparagine + L-Glutamate (R00578, EC 6.3.5.4). Catalysed by asparagine synthase (glutamine-hydrolysing): QQ992_06830.
  N-Acetylornithine <=> L-Ornithine. N-Acetylornithine + H2O <=> Acetate + L-Ornithine (R00669, EC 3.5.1.16). Catalysed by acetylornithine deacetylase: argE (QQ992_11395), argE (QQ992_26930).
  Ethanol <=> Acetaldehyde. Ethanol + NADP+ <=> Acetaldehyde + NADPH + H+ (R00746, EC 1.1.1.2). Catalysed by alcohol dehydrogenase (NADP+): QQ992_08260, calA (QQ992_10030).
  Ethanol <=> Acetaldehyde. Ethanol + NAD+ <=> Acetaldehyde + NADH + H+ (R00754, EC 1.1.1.1). Catalysed by S-(hydroxymethyl)glutathione dehydrogenase / alcohol dehydrogenase: QQ992_06165; alcohol dehydrogenase, propanol-preferring: adhP (QQ992_17930).
  5-Phosphoribosylamine <=> 5-Phospho-alpha-D-ribose 1-diphosphate. 5-Phosphoribosylamine + Diphosphate + L-Glutamate <=> L-Glutamine + 5-Phospho-alpha-D-ribose 1-diphosphate + H2O (R01072, EC 2.4.2.14). Catalysed by amidophosphoribosyltransferase: purF (QQ992_07980).
  L-Leucine <=> 4-Methyl-2-oxopentanoate. L-Leucine + H2O + NAD+ <=> 4-Methyl-2-oxopentanoate + Ammonia + NADH + H+ (R01088, EC 1.4.1.9). Catalysed by leucine dehydrogenase: QQ992_23800.
  L-Leucine <=> 4-Methyl-2-oxopentanoate. L-Leucine + 2-Oxoglutarate <=> 4-Methyl-2-oxopentanoate + L-Glutamate (R01090, EC 2.6.1.42). Catalysed by branched-chain amino acid aminotransferase: QQ992_11720.
  Butanoyl-CoA <=> Crotonoyl-CoA. Butanoyl-CoA + NAD+ <=> Crotonoyl-CoA + NADH + H+ (R01171, EC 1.3.1.44). Catalysed by enoyl-[acyl-carrier protein] reductase / trans-2-enoyl-CoA reductase (NAD+): QQ992_23900.
  Butanoyl-CoA <=> Crotonoyl-CoA. Butanoyl-CoA + FAD <=> FADH2 + Crotonoyl-CoA (R01175, EC 1.3.8.1, 1.3.8.7). Catalysed by butyryl-CoA dehydrogenase: QQ992_09075; acyl-CoA dehydrogenase: QQ992_10565, QQ992_14610, QQ992_16290.
  alpha-D-Glucose <=> beta-D-Glucose (R01602, EC 5.1.3.3). Catalysed by aldose 1-epimerase: QQ992_21945.
  beta-D-Glucose <=> beta-D-Glucose 6-phosphate. ATP + beta-D-Glucose <=> ADP + beta-D-Glucose 6-phosphate (R01600, EC 2.7.1.2). Catalysed by glucokinase: QQ992_05340.
  Apo-[acyl-carrier protein] <=> Acyl-carrier protein. CoA + Apo-[acyl-carrier protein] <=> Adenosine 3',5'-bisphosphate + Acyl-carrier protein (R01625, EC 2.7.8.7). Catalysed by enterobactin synthetase component D / holo-[acyl-carrier protein] synthase: QQ992_21675.
  alpha-D-Glucose <=> alpha-D-Glucose 6-phosphate. ATP + alpha-D-Glucose <=> ADP + alpha-D-Glucose 6-phosphate (R01786, EC 2.7.1.2). Catalysed by glucokinase: QQ992_05340.
  (S)-3-Hydroxybutanoyl-CoA <=> Acetoacetyl-CoA. (S)-3-Hydroxybutanoyl-CoA + NAD+ <=> Acetoacetyl-CoA + NADH + H+ (R01975, EC 1.1.1.35). Catalysed by 3-hydroxyacyl-CoA dehydrogenase / enoyl-CoA hydratase / 3-hydroxybutyryl-CoA epimerase / enoyl-CoA isomerase: fadB (QQ992_08605).
  N-Acetylornithine <=> N-Acetyl-L-glutamate 5-semialdehyde. N-Acetylornithine + 2-Oxoglutarate <=> N-Acetyl-L-glutamate 5-semialdehyde + L-Glutamate (R02283, EC 2.6.1.11). Catalysed by acetylornithine/N-succinyldiaminopimelate aminotransferase: QQ992_01840.
  Prunasin <=> Mandelonitrile. Prunasin + H2O <=> Mandelonitrile + D-Glucose (R02558, EC 3.2.1.21). Catalysed by beta-glucosidase: bglX.
  (R,R)-Butane-2,3-diol <=> (R)-Acetoin. (R,R)-Butane-2,3-diol + NAD+ <=> (R)-Acetoin + NADH + H+ (R02946, EC 1.1.1.4). Catalysed by (R,R)-butanediol dehydrogenase / meso-butanediol dehydrogenase / diacetyl reductase: QQ992_03100.
  Prunasin <=> Amygdalin. Prunasin + D-Glucose <=> Amygdalin + H2O (R02985, EC 3.2.1.21). Catalysed by beta-glucosidase: bglX.
  (S)-3-Hydroxybutanoyl-CoA <=> Crotonoyl-CoA. (S)-3-Hydroxybutanoyl-CoA <=> Crotonoyl-CoA + H2O (R03026, EC 4.2.1.17). Catalysed by enoyl-CoA hydratase: QQ992_09080, paaF (QQ992_12955); 3-hydroxyacyl-CoA dehydrogenase / enoyl-CoA hydratase / 3-hydroxybutyryl-CoA epimerase / enoyl-CoA isomerase: fadB.
  (S)-2-Methylbutanoyl-CoA <=> 2-Methylbut-2-enoyl-CoA. (S)-2-Methylbutanoyl-CoA + Acceptor <=> 2-Methylbut-2-enoyl-CoA + Reduced acceptor (R03172, EC 1.3.8.1, 1.3.8.7). Catalysed by butyryl-CoA dehydrogenase: QQ992_09075; acyl-CoA dehydrogenase: QQ992_10565, QQ992_14610, QQ992_16290.
  Links (S)-2-Methylbutanoyl-CoA and CoA. (S)-2-Methylbutanoyl-CoA + Enzyme N6-(dihydrolipoyl)lysine <=> CoA + [Dihydrolipoyllysine-residue (2-methylpropanoyl)transferase] S-(2-methylbutanoyl)dihydrolipoyllysine (R03174, EC 2.3.1.168). Catalysed by 2-oxoisovalerate dehydrogenase E2 component (dihydrolipoyl transacylase): QQ992_20340.
  5-Phosphoribosylamine <=> 5'-Phosphoribosylglycinamide. ATP + 5-Phosphoribosylamine + Glycine <=> ADP + Orthophosphate + 5'-Phosphoribosylglycinamide (R04144, EC 6.3.4.13). Catalysed by phosphoribosylamine---glycine ligase: purD (QQ992_25065).
  5'-Phosphoribosylglycinamide <=> 5'-Phosphoribosyl-N-formylglycinamide. 10-Formyltetrahydrofolate + 5'-Phosphoribosylglycinamide <=> Tetrahydrofolate + 5'-Phosphoribosyl-N-formylglycinamide (R04325, EC 2.1.2.2). Catalysed by phosphoribosylglycinamide formyltransferase 1: purN (QQ992_06380), QQ992_20200.
  5'-Phosphoribosyl-N-formylglycinamide <=> 2-(Formamido)-N1-(5'-phosphoribosyl)acetamidine. ATP + 5'-Phosphoribosyl-N-formylglycinamide + L-Glutamine + H2O <=> ADP + Orthophosphate + 2-(Formamido)-N1-(5'-phosphoribosyl)acetamidine + L-Glutamate (R04463, EC 6.3.5.3). Catalysed by phosphoribosylformylglycinamidine synthase: purL (QQ992_05465).
  2-(Formamido)-N1-(5'-phosphoribosyl)acetamidine <=> Aminoimidazole ribotide. ATP + 2-(Formamido)-N1-(5'-phosphoribosyl)acetamidine <=> ADP + Orthophosphate + Aminoimidazole ribotide (R04208, EC 6.3.3.1). Catalysed by phosphoribosylformylglycinamidine cyclo-ligase: purM (QQ992_06385).
  Aminoimidazole ribotide <=> 5-Carboxyamino-1-(5-phospho-D-ribosyl)imidazole. ATP + Aminoimidazole ribotide + HCO3- <=> ADP + Orthophosphate + 5-Carboxyamino-1-(5-phospho-D-ribosyl)imidazole (R07404, EC 6.3.4.18). Catalysed by 5-(carboxyamino)imidazole ribonucleotide synthase: QQ992_27685.
  5-Carboxyamino-1-(5-phospho-D-ribosyl)imidazole <=> 1-(5-Phospho-D-ribosyl)-5-amino-4-imidazolecarboxylate (R07405, EC 5.4.99.18). Catalysed by 5-(carboxyamino)imidazole ribonucleotide mutase: purE (QQ992_27690).
  1-(5-Phospho-D-ribosyl)-5-amino-4-imidazolecarboxylate <=> 1-(5'-Phosphoribosyl)-5-amino-4-(N-succinocarboxamide)-imidazole. ATP + 1-(5-Phospho-D-ribosyl)-5-amino-4-imidazolecarboxylate + L-Aspartate <=> ADP + Orthophosphate + 1-(5'-Phosphoribosyl)-5-amino-4-(N-succinocarboxamide)-imidazole (R04591, EC 6.3.2.6). Catalysed by phosphoribosylaminoimidazole-succinocarboxamide synthase: QQ992_21370.
  1-(5'-Phosphoribosyl)-5-amino-4-(N-succinocarboxamide)-imidazole <=> 1-(5'-Phosphoribosyl)-5-amino-4-imidazolecarboxamide. 1-(5'-Phosphoribosyl)-5-amino-4-(N-succinocarboxamide)-imidazole <=> Fumarate + 1-(5'-Phosphoribosyl)-5-amino-4-imidazolecarboxamide (R04559, EC 4.3.2.2). Catalysed by adenylosuccinate lyase: purB (QQ992_18575).
  1-(5'-Phosphoribosyl)-5-amino-4-imidazolecarboxamide <=> 1-(5'-Phosphoribosyl)-5-formamido-4-imidazolecarboxamide. 10-Formyltetrahydrofolate + 1-(5'-Phosphoribosyl)-5-amino-4-imidazolecarboxamide <=> Tetrahydrofolate + 1-(5'-Phosphoribosyl)-5-formamido-4-imidazolecarboxamide (R04560, EC 2.1.2.3). Catalysed by phosphoribosylaminoimidazolecarboxamide formyltransferase / IMP cyclohydrolase: purH.
  5'-Phosphoribosylglycinamide <=> 5'-Phosphoribosyl-N-formylglycinamide. Formate + ATP + 5'-Phosphoribosylglycinamide <=> ADP + Orthophosphate + 5'-Phosphoribosyl-N-formylglycinamide (R06974, EC 6.3.1.21). Catalysed by phosphoribosylglycinamide formyltransferase 2: purT (QQ992_05605).
  (2S,3S)-3-Hydroxy-2-methylbutanoyl-CoA <=> 2-Methylacetoacetyl-CoA. (2S,3S)-3-Hydroxy-2-methylbutanoyl-CoA + NAD+ <=> 2-Methylacetoacetyl-CoA + NADH + H+ (R04203, EC 1.1.1.35). Catalysed by 3-hydroxyacyl-CoA dehydrogenase / enoyl-CoA hydratase / 3-hydroxybutyryl-CoA epimerase / enoyl-CoA isomerase: fadB.
  (2S,3S)-3-Hydroxy-2-methylbutanoyl-CoA <=> 2-Methylbut-2-enoyl-CoA. (2S,3S)-3-Hydroxy-2-methylbutanoyl-CoA <=> 2-Methylbut-2-enoyl-CoA + H2O (R04204, EC 4.2.1.17). Catalysed by enoyl-CoA hydratase: QQ992_09080, paaF; 3-hydroxyacyl-CoA dehydrogenase / enoyl-CoA hydratase / 3-hydroxybutyryl-CoA epimerase / enoyl-CoA isomerase: fadB.
  2-Octaprenyl-6-methoxy-1,4-benzoquinone <=> 2-Octaprenyl-3-methyl-6-methoxy-1,4-benzoquinone. 2-Octaprenyl-6-methoxy-1,4-benzoquinone + S-Adenosyl-L-methionine <=> 2-Octaprenyl-3-methyl-6-methoxy-1,4-benzoquinone + S-Adenosyl-L-homocysteine (R04990). Catalysed by demethylmenaquinone methyltransferase / 2-methoxy-6-polyprenyl-1,4-benzoquinol methylase: ubiE.
  Ethanol <=> Acetaldehyde. Ethanol + 2 Ferricytochrome c <=> 2 Ferrocytochrome c + Acetaldehyde + 2 H+ (R05198, EC 1.1.2.8). Catalysed by alcohol dehydrogenase (cytochrome c): pedH (QQ992_15230), exaA (QQ992_15255).
  2-Octaprenyl-3-methyl-5-hydroxy-6-methoxy-1,4-benzoquinone <=> Ubiquinone-8. 2-Octaprenyl-3-methyl-5-hydroxy-6-methoxy-1,4-benzoquinone + S-Adenosyl-L-methionine <=> Ubiquinone-8 + S-Adenosyl-L-homocysteine (R05614, EC 2.1.1.64). Catalysed by 2-polyprenyl-6-hydroxyphenyl methylase / 3-demethylubiquinone-9 3-methyltransferase: ubiG.
  Ethanol <=> Acetaldehyde. Ethanol + Ubiquinone <=> Acetaldehyde + Ubiquinol (R09479, EC 1.1.5.5). Catalysed by alcohol dehydrogenase (quinone), cytochrome c subunit: QQ992_11095, QQ992_12405.
  meso-2,3-Butanediol <=> (S)-Acetoin. meso-2,3-Butanediol + NAD+ <=> (S)-Acetoin + NADH + H+ (R10504, EC 1.1.1.-). Catalysed by (R,R)-butanediol dehydrogenase / meso-butanediol dehydrogenase / diacetyl reductase: QQ992_03100.
  UDP-glucose <=> D-Glucose 1-phosphate. UTP + D-Glucose 1-phosphate <=> Diphosphate + UDP-glucose (R00289, EC 2.7.7.9). Catalysed by UTP--glucose-1-phosphate uridylyltransferase: galU (QQ992_17835).
  (S)-3-Methyl-2-oxopentanoic acid + Enzyme N6-(lipoyl)lysine <=> [Dihydrolipoyllysine-residue (2-methylpropanoyl)transferase] S-(2-methylbutanoyl)dihydrolipoyllysine + CO2 (R04225, EC 1.2.4.4). Catalysed by 2-oxoisovalerate dehydrogenase E1 component subunit alpha: QQ992_20330; 2-oxoisovalerate dehydrogenase E1 component subunit beta: QQ992_20335.
  Enzyme N6-(dihydrolipoyl)lysine + NAD+ <=> Enzyme N6-(lipoyl)lysine + NADH + H+ (R07618, EC 1.8.1.4). Catalysed by dihydrolipoyl dehydrogenase: lpdA.

Other genes on the map
  glpE (QQ992_02270): thiosulfate sulfurtransferase GlpE [K02439; EC 2.8.1.1]
  plsX (QQ992_07720): phosphate acyltransferase PlsX [K03621; EC 2.3.1.274]
  QQ992_16100: SidA/IucD/PvdA family monooxygenase [K10531; EC 1.14.13.195, 1.14.13.196]
  aguB (QQ992_23915): N-carbamoylputrescine amidase [K12251; EC 3.5.1.53]

Modules complete in this genome
  Valine/isoleucine biosynthesis, pyruvate => valine / 2-oxobutanoate => isoleucine (M00019)
  Cysteine biosynthesis, serine => cysteine (M00021)
  Shikimate pathway, phosphoenolpyruvate + erythrose-4P => chorismate (M00022)
  Tryptophan biosynthesis, chorismate => tryptophan (M00023)
  Phenylalanine biosynthesis, chorismate => phenylpyruvate => phenylalanine (M00024)
  Riboflavin biosynthesis, plants and bacteria, GTP => riboflavin/FMN/FAD (M00125)
  Histidine biosynthesis, PRPP => histidine (M00026)
  Tyrosine biosynthesis, chorismate => arogenate => tyrosine (M00040)
  Glyoxylate cycle (M00012)
  Ubiquinone biosynthesis, prokaryotes, chorismate (+ polyprenyl-PP) => ubiquinol (M00117)
  Threonine biosynthesis, aspartate => homoserine => threonine (M00018)
  Heme biosynthesis, plants and bacteria, glutamate => heme (M00121)
  Leucine biosynthesis, 2-oxoisovalerate => 2-oxoisocaproate (M00432)
  Siroheme biosynthesis, glutamyl-tRNA => siroheme (M00846)
  dTDP-L-Rha biosynthesis, Glc-1P => dTDP-L-Rha (M00793)

Related pathways
  Glycolysis / Gluconeogenesis; Citrate cycle (TCA cycle); Pentose phosphate pathway; Ascorbate and aldarate metabolism; Ubiquinone and other terpenoid-quinone biosynthesis; Arginine biosynthesis; Purine metabolism; Alanine, aspartate and glutamate metabolism; Glycine, serine and threonine metabolism; Monobactam biosynthesis; Cysteine and methionine metabolism; Valine, leucine and isoleucine degradation; Valine, leucine and isoleucine biosynthesis; Lysine biosynthesis; Carbapenem biosynthesis; Histidine metabolism; Tryptophan metabolism; Phenylalanine, tyrosine and tryptophan biosynthesis; Novobiocin biosynthesis; Phosphonate and phosphinate metabolism; Cyanoamino acid metabolism; Starch and sucrose metabolism; Streptomycin biosynthesis; Polyketide sugar unit biosynthesis; Acarbose and validamycin biosynthesis; Glycerophospholipid metabolism; alpha-Linolenic acid metabolism; Glyoxylate and dicarboxylate metabolism; Butanoate metabolism; Riboflavin metabolism; Pantothenate and CoA biosynthesis; Porphyrin metabolism; Terpenoid backbone biosynthesis; Carotenoid biosynthesis; Biosynthesis of various plant secondary metabolites
